Organism: Saccharomyces cerevisiae S288C
Source: YMDB

Proteins
Probable 1-acyl-sn-glycerol-3-phosphate acyltransferase (SLC1, YDL052C, P33333); Glycerol-3-phosphate O-acyltransferase 1 (GPT1, YBL011W, P32784); Glycerol-3-phosphate O-acyltransferase 2 (GPT2, YKR067W, P36148); Lysophospholipid acyltransferase (ALE1, YOR175C, Q08548); CDP-diacylglycerol--glycerol-3-phosphate 3-phosphatidyltransferase (PGS1, YCL004W, P25578); Phosphatidate cytidylyltransferase (CDS1, YBR029C, P38221); Cardiolipin synthase (CRD1, YDL142C, Q07560); Lipase 5 (TGL5, YOR081C, Q12043); Lipase 4 (TGL4, YKR089C, P36165); Phosphatidylglycerophosphatase GEP4, mitochondrial (GEP4, YHR100C, P38812); Taz1p (N1NWI7); Cld1p (N1P9W4); Mitochondrial distribution and morphology protein 35 (MDM35, YKL053C-A, O60200); Mitochondrial distribution and morphology protein 10 (MDM10, YAL010C, P18409); Maintenance of mitochondrial morphology protein 1 (MMM1, YLL006W, P41800); Mitochondrial distribution and morphology protein 34 (MDM34, YGL219C, P53083); Phosphatidate cytidylyltransferase, mitochondrial (TAM41, YGR046W, P53230); Protein UPS1, mitochondrial (UPS1, YLR193C, Q05776); Lysophosphatidic acid:oleoyl-CoA acyltransferase 1 (LOA1, YPR139C, Q06508); Mitochondrial distribution and morphology protein 12 (MDM12, YOL009C, Q92328)

Metabolites
Coenzyme A; Glycerol 3-phosphate; Pyrophosphate; LPA(16:0/0:0); Cytidine triphosphate; Palmityl-CoA; Dihydroxyacetone phosphate; Cytidine monophosphate; NADPH; NADP; hexadec-2-enoyl-CoA; palmitoyl-CoA; hydron; water; phosphate; PA(16:0/16:1(9Z)); CL(14:1(9Z)/15:0/15:1(11Z)/24:1(9Z)); 1-MLCL(0:0/16:0/16:0/16:0); 2-MLCL(16:0/16:0/16:0/0:0); CDP-DG(14:1(9Z)/15:0); CDP-DG(15:1(11Z)/24:1(9Z)); PA(14:1(9Z)/15:0); PGP(16:0/16:0); PG(16:0/16:0); Glycerone phosphate

Reactions of these enzymes among the pathway's metabolites
1. PA(14:1(9Z)/15:0) + Hydrogen Ion + Cytidine triphosphate => Pyrophosphate + CDP-DG(14:1(9Z)/15:0); enzyme: Phosphatidate cytidylyltransferase (CDS1), Phosphatidate cytidylyltransferase, mitochondrial (TAM41)
2. CDP-DG(14:1(9Z)/15:0) + Glycerol 3-phosphate => PGP(16:0/16:0) + Hydrogen Ion + Cytidine monophosphate; enzyme: CDP-diacylglycerol--glycerol-3-phosphate 3-phosphatidyltransferase (PGS1)
3. PGP(16:0/16:0) + water => phosphate + PG(16:0/16:0); enzyme: Phosphatidylglycerophosphatase GEP4, mitochondrial (GEP4)
4. PG(16:0/16:0) + CDP-DG(15:1(11Z)/24:1(9Z)) => Cytidine monophosphate + Hydrogen Ion + CL(14:1(9Z)/15:0/15:1(11Z)/24:1(9Z)); enzyme: Cardiolipin synthase (CRD1)
5. CL(14:1(9Z)/15:0/15:1(11Z)/24:1(9Z)) => 1-MLCL(0:0/16:0/16:0/16:0); enzyme: Cld1p (N1P9W4)
6. 2-MLCL(16:0/16:0/16:0/0:0) => CL(14:1(9Z)/15:0/15:1(11Z)/24:1(9Z)); enzyme: Taz1p (N1NWI7)

Pathway: Cardiolipin Biosynthesis CL(14:1(9Z)/15:0/15:1(11Z)/24:1(9Z)) (PW010740)